Pathway: Metabolic pathways - Francisella noatunensis subsp. noatunensis (part 5 of 5)
KEGG pathway fnn01100
Organism: Francisella noatunensis subsp. noatunensis (Prokaryotes > Bacteria > other Gammaproteobacteria > Francisella)
The steps and any description are KEGG's general ones. This genome's genes are matched to them by orthology.

## Further reactions
* Thiamin diphosphate <=> Thiamin monophosphate. Thiamin diphosphate + H2O <=> Thiamin monophosphate + Orthophosphate (R00615, EC 3.6.1.-). Catalysed by ribosome biogenesis GTPase / thiamine phosphate phosphatase: rsgA.
* Thiamin diphosphate <=> Thiamin triphosphate. Thiamin diphosphate + ADP <=> Thiamin triphosphate + AMP (R11319, EC 2.7.4.3). Catalysed by adenylate kinase: adk.
* Inositol 1-phosphate <=> myo-Inositol. Inositol 1-phosphate + H2O <=> myo-Inositol + Orthophosphate (R01185, EC 3.1.3.25). Catalysed by myo-inositol-1(or 4)-monophosphatase: FSC774_07220.
* Menaquinone <=> Menaquinol. Menaquinone + H+ + NADH <=> Menaquinol + NAD+ (R02964, EC 1.6.5.2). Catalysed by NAD(P)H dehydrogenase (quinone): wrbA (FSC774_07430).
* 2-Polyprenyl-6-methoxyphenol <=> 2-Polyprenyl-6-methoxy-1,4-benzoquinone. 2-Polyprenyl-6-methoxyphenol + Oxygen <=> 2-Polyprenyl-6-methoxy-1,4-benzoquinone + H2O (R08773, EC 1.14.13.-). Catalysed by 2-octaprenyl-6-methoxyphenol hydroxylase: FSC774_05210.
* 2-Polyprenyl-6-methoxy-1,4-benzoquinone <=> 2-Polyprenyl-3-methyl-6-methoxy-1,4-benzoquinone. 2-Polyprenyl-6-methoxy-1,4-benzoquinone + S-Adenosyl-L-methionine <=> 2-Polyprenyl-3-methyl-6-methoxy-1,4-benzoquinone + S-Adenosyl-L-homocysteine (R08774). Catalysed by demethylmenaquinone methyltransferase / 2-methoxy-6-polyprenyl-1,4-benzoquinol methylase: ubiE.
* 2-Polyprenyl-3-methyl-6-methoxy-1,4-benzoquinone <=> 2-Polyprenyl-3-methyl-5-hydroxy-6-methoxy-1,4-benzoquinone. 2-Polyprenyl-3-methyl-6-methoxy-1,4-benzoquinone + Reduced acceptor + Oxygen <=> 2-Polyprenyl-3-methyl-5-hydroxy-6-methoxy-1,4-benzoquinone + Acceptor + H2O (R08775, EC 1.14.13.-). Catalysed by 3-demethoxyubiquinol 3-hydroxylase: coq7.
* Links Ubiquinol and Ubiquinone. 2 Ubiquinol + Oxygen + 4 H+ <=> 2 Ubiquinone + 2 H2O + 4 H+ (R11325, EC 7.1.1.7). Catalysed by cytochrome bd ubiquinol oxidase subunit I: FSC774_00680, FSC774_07385; cytochrome bd ubiquinol oxidase subunit II: FSC774_00675, cydB (FSC774_07390).
* meso-2,6-Diaminoheptanedioate <=> UDP-N-acetylmuramoyl-L-alanyl-gamma-D-glutamyl-meso-2,6-diaminopimelate. ATP + UDP-N-acetylmuramoyl-L-alanyl-D-glutamate + meso-2,6-Diaminoheptanedioate <=> ADP + Orthophosphate + UDP-N-acetylmuramoyl-L-alanyl-gamma-D-glutamyl-meso-2,6-diaminopimelate (R02788, EC 6.3.2.13). Catalysed by UDP-N-acetylmuramoyl-L-alanyl-D-glutamate--2,6-diaminopimelate ligase: FSC774_02685.
* UDP-N-acetylmuramoyl-L-alanyl-gamma-D-glutamyl-meso-2,6-diaminopimelate <=> UDP-N-acetylmuramoyl-L-alanyl-D-glutamyl-6-carboxy-L-lysyl-D-alanyl-D-alanine. ATP + UDP-N-acetylmuramoyl-L-alanyl-gamma-D-glutamyl-meso-2,6-diaminopimelate + D-Alanyl-D-alanine <=> ADP + Orthophosphate + UDP-N-acetylmuramoyl-L-alanyl-D-glutamyl-6-carboxy-L-lysyl-D-alanyl-D-alanine (R04617, EC 6.3.2.10). Catalysed by UDP-N-acetylmuramoyl-tripeptide--D-alanyl-D-alanine ligase: FSC774_02700.
* UDP-N-acetylmuramoyl-L-alanyl-D-glutamyl-6-carboxy-L-lysyl-D-alanyl-D-alanine <=> Undecaprenyl-diphospho-N-acetylmuramoyl-L-alanyl-D-glutamyl-meso-2,6-diaminopimeloyl-D-alanyl-D-alanine. UDP-N-acetylmuramoyl-L-alanyl-D-glutamyl-6-carboxy-L-lysyl-D-alanyl-D-alanine + di-trans,poly-cis-Undecaprenyl phosphate <=> UMP + Undecaprenyl-diphospho-N-acetylmuramoyl-L-alanyl-D-glutamyl-meso-2,6-diaminopimeloyl-D-alanyl-D-alanine (R05630, EC 2.7.8.13). Catalysed by phospho-N-acetylmuramoyl-pentapeptide-transferase: FSC774_07070.
* Undecaprenyl-diphospho-N-acetylmuramoyl-L-alanyl-D-glutamyl-meso-2,6-diaminopimeloyl-D-alanyl-D-alanine <=> Undecaprenyl-diphospho-N-acetylmuramoyl-(N-acetylglucosamine)-L-alanyl-D-glutamyl-meso-2,6-diaminopimeloyl-D-alanyl-D-alanine. Undecaprenyl-diphospho-N-acetylmuramoyl-L-alanyl-D-glutamyl-meso-2,6-diaminopimeloyl-D-alanyl-D-alanine + UDP-N-acetyl-alpha-D-glucosamine <=> Undecaprenyl-diphospho-N-acetylmuramoyl-(N-acetylglucosamine)-L-alanyl-D-glutamyl-meso-2,6-diaminopimeloyl-D-alanyl-D-alanine + UDP (R05032, EC 2.4.1.227). Catalysed by UDP-N-acetylglucosamine--N-acetylmuramyl-(pentapeptide) pyrophosphoryl-undecaprenol N-acetylglucosamine transferase: murG (FSC774_03895).
* 3-Hydroxyanthranilate <=> Cinnavalininate. 2 3-Hydroxyanthranilate + 4 Oxygen <=> Cinnavalininate + 2 Superoxide + 2 Hydrogen peroxide + 2 H+ (R02670, EC 1.11.1.21). Catalysed by catalase-peroxidase: katG.
* Nicotinate D-ribonucleoside <=> Nicotinate. Nicotinate D-ribonucleoside + Orthophosphate <=> Nicotinate + alpha-D-Ribose 1-phosphate + H+ (R02295, EC 2.4.2.1). Catalysed by purine-nucleoside phosphorylase: deoD.
* NAD+ <=> NADP+. ATP + NAD+ <=> ADP + NADP+ (R00104, EC 2.7.1.23). Catalysed by NAD+ kinase: FSC774_04305.
* NAD+ <=> NADP+. NADPH + NAD+ <=> NADP+ + NADH (R00112, EC 1.6.1.1). Catalysed by NAD(P) transhydrogenase: sthA (FSC774_05645).
* dGDP <=> dGTP. dGTP + Pyruvate <=> dGDP + Phosphoenolpyruvate (R01858, EC 2.7.1.40). Catalysed by pyruvate kinase: pyk.
* dGDP <=> dGMP. ATP + dGMP <=> ADP + dGDP (R02090, EC 2.7.4.8). Catalysed by guanylate kinase: gmk.
* dCDP <=> dCMP. ATP + dCMP <=> ADP + dCDP (R01665, EC 2.7.4.25). Catalysed by CMP/dCMP kinase: FSC774_05855.
* L-Alanine <=> D-Alanine (R00401, EC 5.1.1.1). Catalysed by alanine racemase: alr (FSC774_02250).
* Pyridoxamine phosphate <=> Pyridoxamine. ATP + Pyridoxamine <=> ADP + Pyridoxamine phosphate (R02493, EC 2.7.1.35). Catalysed by pyridoxine kinase: pdxY.
* Thymidine <=> dTMP. ATP + Thymidine <=> ADP + dTMP (R01567, EC 2.7.1.21). Catalysed by thymidine kinase: FSC774_04615.
* 7,8-Diaminononanoate <=> 8-Amino-7-(carboxyamino)nonanoate. 7,8-Diaminononanoate + CO2 <=> 8-Amino-7-(carboxyamino)nonanoate (R12933, EC 6.3.3.3). Catalysed by dethiobiotin synthetase: bioD.
* 3-Hydroxypimeloyl-CoA <=> 3-Oxopimeloyl-CoA. 3-Hydroxypimeloyl-CoA + NAD+ <=> 3-Oxopimeloyl-CoA + NADH + H+ (R05305, EC 1.1.1.35). Catalysed by 3-hydroxyacyl-CoA dehydrogenase: FSC774_06035.
* 3-Oxopimeloyl-CoA <=> Glutaryl-CoA. 3-Oxopimeloyl-CoA + CoA <=> Glutaryl-CoA + Acetyl-CoA (R05586, EC 2.3.1.16). Catalysed by acetyl-CoA acyltransferase: FSC774_06040.
* Biotin <=> Biotinyl-5'-AMP. ATP + Biotin <=> Diphosphate + Biotinyl-5'-AMP (R01074, EC 6.3.4.15). Catalysed by BirA family transcriptional regulator, biotin operon repressor / biotin---[acetyl-CoA-carboxylase] ligase: FSC774_01615, FSC774_02580.
* Biotinyl-5'-AMP <=> Holo-[carboxylase]. Biotinyl-5'-AMP + Apo-[carboxylase] <=> AMP + Holo-[carboxylase] (R05145, EC 6.3.4.15). Catalysed by BirA family transcriptional regulator, biotin operon repressor / biotin---[acetyl-CoA-carboxylase] ligase: FSC774_01615, FSC774_02580.
* HCO3- <=> CO2. HCO3- + H+ <=> CO2 + H2O (R10092, EC 4.2.1.1). Catalysed by carbonic anhydrase: FSC774_02395.
* Maltose <=> D-Glucose. Amylose + n D-Glucose <=> n Maltose (R05196, EC 2.4.1.25). Catalysed by 4-alpha-glucanotransferase: malQ.
* S-Adenosyl-L-homocysteine <=> S-Inosyl-L-homocysteine. S-Adenosyl-L-homocysteine + H2O <=> S-Inosyl-L-homocysteine + Ammonia (R00193, EC 3.5.4.28). Catalysed by 5-methylthioadenosine/S-adenosylhomocysteine deaminase: FSC774_08665.
* Tetrahydrobiopterin <=> 7,8-Dihydrobiopterin. Tetrahydrobiopterin + NADP+ <=> 7,8-Dihydrobiopterin + NADPH + H+ (R11765, EC 1.5.1.3). Catalysed by dihydrofolate reductase: FSC774_07815.
* L-Ornithine <=> L-Proline. L-Ornithine <=> L-Proline + Ammonia (R00671, EC 4.3.1.12). Catalysed by ornithine cyclodeaminase: FSC774_03675.
* L-2,4-Diaminobutanoate <=> 1,3-Diaminopropane. L-2,4-Diaminobutanoate <=> 1,3-Diaminopropane + CO2 (R07650, EC 4.1.1.86). Catalysed by L-2,4-diaminobutyrate decarboxylase: FSC774_00345.
* S-(Hydroxymethyl)glutathione <=> S-Formylglutathione. S-(Hydroxymethyl)glutathione + NAD+ <=> S-Formylglutathione + NADH + H+ (R06983, EC 1.1.1.284). Catalysed by S-(hydroxymethyl)glutathione dehydrogenase / alcohol dehydrogenase: FSC774_01510.
* Propanoate <=> Propanoyl-CoA. ATP + Propanoate + CoA <=> AMP + Diphosphate + Propanoyl-CoA (R00925, EC 6.2.1.1). Catalysed by acetyl-CoA synthetase: acs.
* Propanoate <=> Propanoyl phosphate. ATP + Propanoate <=> ADP + Propanoyl phosphate (R01353, EC 2.7.2.1). Catalysed by acetate kinase: FSC774_08280.
* myo-Inositol 4-phosphate <=> myo-Inositol. myo-Inositol 4-phosphate + H2O <=> myo-Inositol + Orthophosphate (R01186, EC 3.1.3.25). Catalysed by myo-inositol-1(or 4)-monophosphatase: FSC774_07220.
* 3,4-Dihydroxymandelaldehyde <=> 3,4-Dihydroxyphenylethyleneglycol. 3,4-Dihydroxyphenylethyleneglycol + NAD+ <=> 3,4-Dihydroxymandelaldehyde + NADH + H+ (R04880, EC 1.1.1.1). Catalysed by S-(hydroxymethyl)glutathione dehydrogenase / alcohol dehydrogenase: FSC774_01510.
* L-Glutamate 5-semialdehyde <=> L-Glutamate. L-Glutamate 5-semialdehyde + NAD+ + H2O <=> L-Glutamate + NADH + H+ (R00245, EC 1.2.1.88). Catalysed by RHH-type transcriptional regulator, proline utilization regulon repressor / proline dehydrogenase / delta 1-pyrroline-5-carboxylate dehydrogenase: putA.
* sn-Glycerol 3-phosphate <=> Glycerone phosphate. sn-Glycerol 3-phosphate + NAD+ <=> Glycerone phosphate + NADH + H+ (R00842, EC 1.1.1.94). Catalysed by glycerol-3-phosphate dehydrogenase (NAD(P)+): FSC774_04765.
* sn-Glycerol 3-phosphate <=> Glycerone phosphate. sn-Glycerol 3-phosphate + NADP+ <=> Glycerone phosphate + NADPH + H+ (R00844, EC 1.1.1.94). Catalysed by glycerol-3-phosphate dehydrogenase (NAD(P)+): FSC774_04765.
* sn-Glycerol 3-phosphate <=> Glycerol. ATP + Glycerol <=> ADP + sn-Glycerol 3-phosphate (R00847, EC 2.7.1.30). Catalysed by glycerol kinase: glpK (FSC774_08090).
* sn-Glycerol 3-phosphate <=> Glycerone phosphate. sn-Glycerol 3-phosphate + FAD <=> Glycerone phosphate + FADH2 (R00848, EC 1.1.5.3). Catalysed by glycerol-3-phosphate dehydrogenase: FSC774_08085.
* sn-Glycerol 3-phosphate <=> 1-Acyl-sn-glycerol 3-phosphate. Acyl phosphate + sn-Glycerol 3-phosphate <=> 1-Acyl-sn-glycerol 3-phosphate + Orthophosphate (R12241, EC 2.3.1.275). Catalysed by acyl phosphate:glycerol-3-phosphate acyltransferase: plsY (FSC774_02720).
* 1,2-Diacyl-sn-glycerol <=> Phosphatidate. ATP + 1,2-Diacyl-sn-glycerol <=> ADP + Phosphatidate (R02240, EC 2.7.1.107). Catalysed by diacylglycerol kinase (ATP): FSC774_08470.
* N-Acetyl-D-glucosamine 6-phosphate <=> D-Glucosamine 6-phosphate. N-Acetyl-D-glucosamine 6-phosphate + H2O <=> D-Glucosamine 6-phosphate + Acetate (R02059, EC 3.5.1.25). Catalysed by N-acetylglucosamine-6-phosphate deacetylase: nagA (FSC774_07115).
* N-Acetyl-D-glucosamine 6-phosphate <=> N-Acetylmuramic acid 6-phosphate. (R)-Lactate + N-Acetyl-D-glucosamine 6-phosphate <=> N-Acetylmuramic acid 6-phosphate + H2O (R08555, EC 4.2.1.126). Catalysed by N-acetylmuramic acid 6-phosphate etherase: murQ (FSC774_03910).
* Globotriaosylceramide <=> Globoside. H2O + Globoside <=> N-Acetyl-D-galactosamine + Globotriaosylceramide (R05963, EC 3.2.1.52). Catalysed by hexosaminidase: FSC774_04685.
* GM3 <=> GM2. GM2 + H2O <=> GM3 + N-Acetyl-D-galactosamine (R06004, EC 3.2.1.52). Catalysed by hexosaminidase: FSC774_04685.
* CDP-diacylglycerol <=> Phosphatidylglycerophosphate. CDP-diacylglycerol + sn-Glycerol 3-phosphate <=> CMP + Phosphatidylglycerophosphate (R01801, EC 2.7.8.5). Catalysed by CDP-diacylglycerol---glycerol-3-phosphate 3-phosphatidyltransferase: pgsA (FSC774_07775).
* Cardiolipin <=> Phosphatidylglycerol. 2 Phosphatidylglycerol <=> Cardiolipin + Glycerol (R07390, EC 2.7.8.-). Catalysed by cardiolipin synthase A/B: cls (FSC774_04980).
* D-Glucose 6-phosphate <=> D-Glucose. ATP + D-Glucose <=> ADP + D-Glucose 6-phosphate (R00299, EC 2.7.1.2). Catalysed by glucokinase: glk; glucokinase: FSC774_02575, FSC774_02950.
* D-Glucose 6-phosphate <=> D-Fructose 6-phosphate (R00771, EC 5.3.1.9). Catalysed by glucose-6-phosphate isomerase: pgi.
* Lactosylceramide sulfate <=> Gangliotriaosylceramide-II3 sulfate. Gangliotriaosylceramide-II3 sulfate + H2O <=> Lactosylceramide sulfate + N-Acetyl-D-galactosamine (R12963, EC 3.2.1.52). Catalysed by hexosaminidase: FSC774_04685.
* Glutathione <=> Cys-Gly. Glutathione + H2O <=> Cys-Gly + L-Glutamate (R00494, EC 3.4.19.13). Catalysed by gamma-glutamyltranspeptidase / glutathione hydrolase: ggt (FSC774_04750).
* Cys-Gly <=> Glycine + L-Cysteine. Cys-Gly + H2O <=> L-Cysteine + Glycine (R00899, EC 3.4.11.1). Catalysed by leucyl aminopeptidase: FSC774_03590, FSC774_05360.
* Glutathione <=> (5-L-Glutamyl)-L-amino acid. Glutathione + L-Amino acid <=> Cys-Gly + (5-L-Glutamyl)-L-amino acid (R01262, EC 2.3.2.2). Catalysed by gamma-glutamyltranspeptidase / glutathione hydrolase: ggt.
* R-S-Glutathione <=> R-S-Cysteinylglycine. R-S-Glutathione + H2O <=> R-S-Cysteinylglycine + L-Glutamate (R03916, EC 2.3.2.2). Catalysed by gamma-glutamyltranspeptidase / glutathione hydrolase: ggt.
* R-S-Cysteinylglycine <=> S-Substituted L-cysteine. R-S-Cysteinylglycine + H2O <=> S-Substituted L-cysteine + Glycine (R04951, EC 3.4.11.1). Catalysed by leucyl aminopeptidase: FSC774_03590, FSC774_05360.
* Glutathione disulfide <=> Glutathione. 2 Glutathione + NADP+ <=> Glutathione disulfide + NADPH + H+ (R00115, EC 1.8.1.7). Catalysed by glutathione reductase (NADPH): gorA (FSC774_03100).
* Glutathione disulfide <=> Glutathione. Hydrogen peroxide + 2 Glutathione <=> Glutathione disulfide + 2 H2O (R00274, EC 1.11.1.9). Catalysed by glutathione peroxidase: FSC774_03490.
* Peptide <=> L-Proline. Peptide + H2O <=> L-Proline + Peptide (R00135, EC 3.4.11.5). Catalysed by proline iminopeptidase: pip (FSC774_09030).
* L-Asparagine <=> L-Aspartate. L-Asparagine + H2O <=> L-Aspartate + Ammonia (R00485, EC 3.5.1.1). Catalysed by L-asparaginase: FSC774_01540, ansA (FSC774_02390); L-asparaginase / beta-aspartyl-peptidase: FSC774_03830.
* ITP <=> IMP. ITP + H2O <=> IMP + Diphosphate (R00720, EC 3.6.1.66). Catalysed by XTP/dITP diphosphohydrolase: rdgB.
* ITP <=> IDP. ATP + IDP <=> ADP + ITP (R00722, EC 2.7.4.6). Catalysed by nucleoside-diphosphate kinase: ndk.
* Ethanol <=> Acetaldehyde. Ethanol + NAD+ <=> Acetaldehyde + NADH + H+ (R00754, EC 1.1.1.1). Catalysed by S-(hydroxymethyl)glutathione dehydrogenase / alcohol dehydrogenase: FSC774_01510.
* 2-Oxosuccinamate <=> Oxaloacetate. 2-Oxosuccinamate + H2O <=> Oxaloacetate + Ammonia (R00348, EC 3.5.1.3). Catalysed by omega-amidase: FSC774_01955.
* Acyl-[acyl-carrier protein] <=> trans-2,3-Dehydroacyl-[acyl-carrier protein]. Acyl-[acyl-carrier protein] + NADP+ <=> trans-2,3-Dehydroacyl-[acyl-carrier protein] + NADPH + H+ (R01404, EC 1.3.1.10). Catalysed by enoyl-[acyl-carrier protein] reductase I: FSC774_06370.
* (R)-S-Lactoylglutathione <=> (R)-Lactate. (R)-S-Lactoylglutathione + H2O <=> Glutathione + (R)-Lactate (R01736, EC 3.1.2.6). Catalysed by hydroxyacylglutathione hydrolase: FSC774_02035.
* O-Acetyl-L-homoserine <=> L-Homoserine. Acetyl-CoA + L-Homoserine <=> CoA + O-Acetyl-L-homoserine (R01776, EC 2.3.1.31). Catalysed by homoserine O-succinyltransferase/O-acetyltransferase: FSC774_00860.
* Nicotinamide-beta-riboside <=> Nicotinamide. Nicotinamide-beta-riboside + Orthophosphate <=> Nicotinamide + alpha-D-Ribose 1-phosphate (R02294, EC 2.4.2.1). Catalysed by purine-nucleoside phosphorylase: deoD.
* Nicotinamide D-ribonucleotide <=> NAD+. ATP + Nicotinamide D-ribonucleotide <=> Diphosphate + NAD+ (R00137, EC 2.7.7.1). Catalysed by bifunctional NMN adenylyltransferase/nudix hydrolase: FSC774_01280.
* Deoxycytidine <=> Deoxyuridine. Deoxycytidine + H2O <=> Deoxyuridine + Ammonia (R02485, EC 3.5.4.5). Catalysed by cytidine deaminase: FSC774_05405.
* Deoxyuridine <=> dUMP. ATP + Deoxyuridine <=> ADP + dUMP (R02099, EC 2.7.1.21). Catalysed by thymidine kinase: FSC774_04615.
* Deoxyuridine <=> Uracil. Deoxyuridine + Orthophosphate <=> Uracil + 2-Deoxy-D-ribose 1-phosphate (R02484, EC 2.4.2.1). Catalysed by purine-nucleoside phosphorylase: deoD.
* beta-D-Fructose 6-phosphate <=> alpha-D-Glucose 6-phosphate. alpha-D-Glucose 6-phosphate <=> beta-D-Fructose 6-phosphate (R02740, EC 5.3.1.9). Catalysed by glucose-6-phosphate isomerase: pgi.
* 2-Deoxy-D-ribose 1-phosphate <=> 2-Deoxy-D-ribose 5-phosphate (R02749, EC 5.4.2.7). Catalysed by phosphopentomutase: FSC774_08165.
* 2-Deoxy-D-ribose 5-phosphate <=> D-Glyceraldehyde 3-phosphate. 2-Deoxy-D-ribose 5-phosphate <=> D-Glyceraldehyde 3-phosphate + Acetaldehyde (R01066, EC 4.1.2.4). Catalysed by deoxyribose-phosphate aldolase: deoC (FSC774_08160).
* 3-Oxoacyl-[acyl-carrier protein] <=> (3R)-3-Hydroxyacyl-[acyl-carrier protein]. (3R)-3-Hydroxyacyl-[acyl-carrier protein] + NADP+ <=> 3-Oxoacyl-[acyl-carrier protein] + NADPH + H+ (R02767, EC 1.1.1.100). Catalysed by 3-oxoacyl-[acyl-carrier protein] reductase: FSC774_04475, fabG.
* (3R)-3-Hydroxyacyl-[acyl-carrier protein] <=> trans-2,3-Dehydroacyl-[acyl-carrier protein]. (3R)-3-Hydroxyacyl-[acyl-carrier protein] <=> trans-2,3-Dehydroacyl-[acyl-carrier protein] + H2O (R10208, EC 4.2.1.59). Catalysed by 3-hydroxyacyl-[acyl-carrier-protein] dehydratase: FSC774_00235, fabZ.
* UDP-N-acetylmuramoyl-L-alanine <=> UDP-N-acetylmuramoyl-L-alanyl-D-glutamate. ATP + UDP-N-acetylmuramoyl-L-alanine + D-Glutamate <=> ADP + Orthophosphate + UDP-N-acetylmuramoyl-L-alanyl-D-glutamate (R02783, EC 6.3.2.9). Catalysed by UDP-N-acetylmuramoylalanine--D-glutamate ligase: murD (FSC774_07065).
* UDP-N-acetylmuramoyl-L-alanyl-gamma-D-glutamyl-L-lysine <=> UDPMurNAc(oyl-L-Ala-D-gamma-Glu-L-Lys-D-Ala-D-Ala). ATP + UDP-N-acetylmuramoyl-L-alanyl-gamma-D-glutamyl-L-lysine + D-Alanyl-D-alanine <=> ADP + Orthophosphate + UDPMurNAc(oyl-L-Ala-D-gamma-Glu-L-Lys-D-Ala-D-Ala) (R04573, EC 6.3.2.10). Catalysed by UDP-N-acetylmuramoyl-tripeptide--D-alanyl-D-alanine ligase: FSC774_02700.
* UDPMurNAc(oyl-L-Ala-D-gamma-Glu-L-Lys-D-Ala-D-Ala) <=> MurAc(oyl-L-Ala-D-gamma-Glu-L-Lys-D-Ala-D-Ala)-diphospho-undecaprenol. UDPMurNAc(oyl-L-Ala-D-gamma-Glu-L-Lys-D-Ala-D-Ala) + di-trans,poly-cis-Undecaprenyl phosphate <=> UMP + MurAc(oyl-L-Ala-D-gamma-Glu-L-Lys-D-Ala-D-Ala)-diphospho-undecaprenol (R05629, EC 2.7.8.13). Catalysed by phospho-N-acetylmuramoyl-pentapeptide-transferase: FSC774_07070.
* MurAc(oyl-L-Ala-D-gamma-Glu-L-Lys-D-Ala-D-Ala)-diphospho-undecaprenol <=> Undecaprenyl-diphospho-N-acetylmuramoyl-(N-acetylglucosamine)-L-alanyl-gamma-D-glutamyl-L-lysyl-D-alanyl-D-alanine. MurAc(oyl-L-Ala-D-gamma-Glu-L-Lys-D-Ala-D-Ala)-diphospho-undecaprenol + UDP-N-acetyl-alpha-D-glucosamine <=> Undecaprenyl-diphospho-N-acetylmuramoyl-(N-acetylglucosamine)-L-alanyl-gamma-D-glutamyl-L-lysyl-D-alanyl-D-alanine + UDP (R05662, EC 2.4.1.227). Catalysed by UDP-N-acetylglucosamine--N-acetylmuramyl-(pentapeptide) pyrophosphoryl-undecaprenol N-acetylglucosamine transferase: murG.
* XTP <=> Xanthosine 5'-phosphate. XTP + H2O <=> Xanthosine 5'-phosphate + Diphosphate (R02720, EC 3.6.1.66). Catalysed by XTP/dITP diphosphohydrolase: rdgB.
* Pantetheine <=> Pantetheine 4'-phosphate. ATP + Pantetheine <=> ADP + Pantetheine 4'-phosphate (R02971, EC 2.7.1.33). Catalysed by type III pantothenate kinase: FSC774_07265, FSC774_08170.
* UDP-N-acetylmuramoyl-L-alanine <=> UDP-N-acetylmuramate. ATP + UDP-N-acetylmuramate + L-Alanine <=> ADP + Orthophosphate + UDP-N-acetylmuramoyl-L-alanine (R03193, EC 6.3.2.8). Catalysed by UDP-N-acetylmuramate--alanine ligase: murC (FSC774_08650).
* Carbamate <=> Carbamoyl phosphate. ATP + Carbamate <=> ADP + Carbamoyl phosphate (R01395, EC 6.3.5.5). Catalysed by carbamoyl-phosphate synthase large subunit: carB; carbamoyl-phosphate synthase small subunit: carA.
* L-Selenocysteine <=> L-Alanine + Hydrogen selenide. L-Selenocysteine + Reduced acceptor <=> Hydrogen selenide + L-Alanine + Acceptor (R03599, EC 4.4.1.16). Catalysed by cysteine desulfurase / selenocysteine lyase: sufS (FSC774_02280).
* Glutaminyl-tRNA <=> L-Glutamine. ATP + L-Glutamine + tRNA(Gln) <=> AMP + Diphosphate + Glutaminyl-tRNA (R03652, EC 6.1.1.18). Catalysed by glutaminyl-tRNA synthetase: FSC774_07080.
* Phylloquinone <=> Phylloquinol. Phylloquinone + NADH + H+ <=> Phylloquinol + NAD+ (R03816, EC 1.6.5.2). Catalysed by NAD(P)H dehydrogenase (quinone): wrbA.
* Glutaminyl-tRNA <=> L-Glutamyl-tRNA(Gln). Glutaminyl-tRNA + L-Glutamate + Orthophosphate + ADP <=> L-Glutamyl-tRNA(Gln) + L-Glutamine + ATP + H2O (R03905, EC 6.3.5.7). Catalysed by aspartyl-tRNA(Asn)/glutamyl-tRNA(Gln) amidotransferase subunit A: gatA (FSC774_09390); aspartyl-tRNA(Asn)/glutamyl-tRNA(Gln) amidotransferase subunit B: gatB (FSC774_09385); aspartyl-tRNA(Asn)/glutamyl-tRNA(Gln) amidotransferase subunit C: gatC (FSC774_09395).
* Globoside <=> alpha-D-Galactosyl-(1->4)-beta-D-galactosyl-(1->4)-beta-D-glucosyl-(1<->1)-ceramide. alpha-D-Galactosyl-(1->4)-beta-D-galactosyl-(1->4)-beta-D-glucosyl-(1<->1)-ceramide + N-Acetyl-D-galactosamine <=> Globoside + H2O (R04184, EC 3.2.1.52). Catalysed by hexosaminidase: FSC774_04685.
* N-Acetyl-D-galactosaminyl-(N-acetylneuraminyl)-D-galactosyl-D-glucosylceramide <=> GM3. N-Acetyl-D-galactosaminyl-(N-acetylneuraminyl)-D-galactosyl-D-glucosylceramide + H2O <=> GM3 + N-Acetyl-D-galactosamine (R04586, EC 3.2.1.52). Catalysed by hexosaminidase: FSC774_04685.
* L-Selenomethionine <=> Selenomethionyl-tRNA(Met). ATP + L-Selenomethionine + tRNA(Met) <=> AMP + Diphosphate + Selenomethionyl-tRNA(Met) (R04773, EC 6.1.1.10). Catalysed by methionyl-tRNA synthetase: metG (FSC774_06860).
* GA2 <=> Lactosylceramide. GA2 + H2O <=> Lactosylceramide + N-Acetyl-D-galactosamine (R03492, EC 3.2.1.52). Catalysed by hexosaminidase: FSC774_04685.
* trans-3-Chloroallyl aldehyde <=> trans-3-Chloro-2-propene-1-ol. trans-3-Chloro-2-propene-1-ol + NAD+ <=> trans-3-Chloroallyl aldehyde + NADH + H+ (R05233, EC 1.1.1.1). Catalysed by S-(hydroxymethyl)glutathione dehydrogenase / alcohol dehydrogenase: FSC774_01510.
* cis-3-Chloroallyl aldehyde <=> cis-3-Chloro-2-propene-1-ol. cis-3-Chloro-2-propene-1-ol + NAD+ <=> cis-3-Chloroallyl aldehyde + NADH + H+ (R05234, EC 1.1.1.1). Catalysed by S-(hydroxymethyl)glutathione dehydrogenase / alcohol dehydrogenase: FSC774_01510.
* (R)-Lipoate <=> Lipoyl-AMP. ATP + (R)-Lipoate <=> Diphosphate + Lipoyl-AMP (R07770, EC 6.3.1.20). Catalysed by lipoate---protein ligase: FSC774_05615.
* (S)-2-Aminobutanoate <=> 2-Oxobutanoate. (S)-2-Aminobutanoate + 2-Oxoglutarate <=> 2-Oxobutanoate + L-Glutamate (R10991, EC 2.6.1.42). Catalysed by branched-chain amino acid aminotransferase: FSC774_09360.
* (S)-2-Aminobutanoate <=> gamma-L-Glutamyl-L-2-aminobutyrate. ATP + L-Glutamate + (S)-2-Aminobutanoate <=> ADP + Orthophosphate + gamma-L-Glutamyl-L-2-aminobutyrate (R10993, EC 6.3.2.2). Catalysed by glutamate---cysteine ligase: gshA.
* gamma-L-Glutamyl-L-2-aminobutyrate <=> Ophthalmate. ATP + gamma-L-Glutamyl-L-2-aminobutyrate + Glycine <=> ADP + Orthophosphate + Ophthalmate (R10994, EC 6.3.2.3). Catalysed by glutathione synthase: gshB.
* (R)-Lipoate <=> Enzyme N6-(lipoyl)lysine. ATP + (R)-Lipoate + [Lipoyl-carrier protein]-L-lysine <=> Protein N6-(lipoyl)lysine + AMP + Diphosphate (R11143, EC 6.3.1.20). Catalysed by lipoate---protein ligase: FSC774_05615.
* H. pylori KDO2-lipid IVA <=> Stearoyl-KDO2-lipid IVA. Octadecanoyl-[acyl-carrier protein] + H. pylori KDO2-lipid IVA <=> Stearoyl-KDO2-lipid IVA + Acyl-carrier protein (R12193, EC 2.3.1.-). Catalysed by Kdo2-lipid IVA lauroyltransferase/acyltransferase: FSC774_09210, FSC774_09215.
* Acyl-[acyl-carrier protein] <=> Acyl phosphate. Acyl-[acyl-carrier protein] + Orthophosphate <=> Acyl phosphate + Acyl-carrier protein (R12240, EC 2.3.1.274). Catalysed by phosphate acyltransferase: plsX (FSC774_07170).
* (R)-Lipoate <=> Lipoylprotein. ATP + (R)-Lipoate + Glycine cleavage system H <=> Lipoylprotein + AMP + Diphosphate (R12433, EC 6.3.1.20). Catalysed by lipoate---protein ligase: FSC774_05615.
* Dihydrolipoate <=> Dihydrolipoyl-AMP. ATP + Dihydrolipoate <=> Dihydrolipoyl-AMP + Diphosphate (R12434). Catalysed by lipoate---protein ligase: FSC774_05615.
* Acyl-[acyl-carrier protein] + Malonyl-[acyl-carrier protein] <=> 3-Oxoacyl-[acyl-carrier protein] + CO2 + Acyl-carrier protein (R02768, EC 2.3.1.179). Catalysed by 3-oxoacyl-[acyl-carrier-protein] synthase II: fabF.

## Other genes on the map
* FSC774_07985: acyl-CoA desaturase [K00507; EC 1.14.19.1]
* atpB (FSC774_00510): F0F1 ATP synthase subunit [K02108]
* FSC774_00530: F0F1 ATP synthase subunit alpha [K02111; EC 7.1.2.2, 7.2.2.1]
* atpD (FSC774_00540): F0F1 ATP synthase subunit beta [K02112; EC 7.1.2.2, 7.2.2.1]
* FSC774_00525: F0F1 ATP synthase subunit delta [K02113]
* FSC774_00545: F0F1 ATP synthase subunit epsilon [K02114]
* FSC774_00535: F0F1 ATP synthase subunit gamma [K02115]
* FSC774_02895: penicillin-binding protein 2 [K03587; EC 3.4.16.4]
* FSC774_03350: D-alanyl-D-alanine carboxypeptidase [K07258; EC 3.4.16.4]
* dacB (FSC774_04090): D-alanyl-D-alanine carboxypeptidase/D-alanyl-D-alanine-endopeptidase [K07259; EC 3.4.16.4, 3.4.21.-]
* FSC774_02425: D-alanyl-D-alanine carboxypeptidase family protein [K07260; EC 3.4.17.14]

## Modules complete in this genome
* Shikimate pathway, phosphoenolpyruvate + erythrose-4P => chorismate (M00022)
* De novo purine biosynthesis, PRPP + glutamine => IMP (M00048)
* Adenine ribonucleotide biosynthesis, IMP => ADP,ATP (M00049)
* Guanine ribonucleotide biosynthesis, IMP => GDP,GTP (M00050)
* Pyrimidine ribonucleotide biosynthesis, UMP => UDP/UTP,CDP/CTP (M00052)
* Deoxyribonucleotide biosynthesis, ADP/GDP/CDP/UDP => dATP/dGTP/dCTP/dUTP (M00053)
* beta-Oxidation, acyl-CoA synthesis (M00086)
* CMP-KDO biosynthesis, ribulose-5P => CMP-KDO (M00063)
* NADH:quinone oxidoreductase, prokaryotes (M00144)
* Succinate dehydrogenase, prokaryotes (M00149)
* Citrate cycle, first carbon oxidation, oxaloacetate => 2-oxoglutarate (M00010)
* Citrate cycle, second carbon oxidation, 2-oxoglutarate => oxaloacetate (M00011)
* Glycolysis, core module involving three-carbon compounds (M00002)
* Gluconeogenesis, oxaloacetate => fructose-6P (M00003)
* PRPP biosynthesis, ribose-5P => PRPP (M00005)
* Glutathione biosynthesis, glutamate => glutathione (M00118)
* Pentose phosphate pathway, non-oxidative phase, fructose-6P => ribose-5P (M00007)
* Citrate cycle (TCA cycle, Krebs cycle) (M00009)
* Coenzyme A biosynthesis, pantothenate => CoA (M00120)
* Biotin biosynthesis, pimeloyl-ACP/CoA => biotin (M00123)
* UDP-Glc biosynthesis, Glc => UDP-Glc (M00549)
* Glycine cleavage system (M00621)
* Galactose degradation, Leloir pathway, galactose => alpha-D-glucose-1P (M00632)
* UDP-Gal biosynthesis, Gal => UDP-Gal (M00554)
* Pimeloyl-ACP biosynthesis, BioC-BioH pathway, malonyl-ACP => pimeloyl-ACP (M00572)
* F-type ATPase, prokaryotes and chloroplasts (M00157)
* Phosphate acetyltransferase-acetate kinase pathway, acetyl-CoA => acetate (M00579)
* Fatty acid biosynthesis, initiation (M00082)
* Fatty acid biosynthesis, elongation (M00083)
* Pyruvate oxidation, pyruvate => acetyl-CoA (M00307)
* Phosphatidylethanolamine (PE) biosynthesis, PA => PS => PE (M00093)
* Glycogen degradation, glycogen => glucose-6P (M00855)
* dTDP-L-Rha biosynthesis, Glc-1P => dTDP-L-Rha (M00793)
* Glycogen biosynthesis, glucose-1P => glycogen/starch (M00854)
* Lipoic acid biosynthesis, plants and bacteria, octanoyl-ACP => dihydrolipoyl-E2/H (M00881)
* Pyrimidine deoxyribonucleotide biosynthesis, UDP => dTTP (M00938)
* Proline degradation, proline => glutamate (M00970)
* UDP-GlcNAc biosynthesis, prokaryotes, Fru-6P => UDP-GlcNAc (M00909)
* Pyridoxal phosphate biosynthesis, R5P + glyceraldehyde-3P + glutamine => pyridoxal-P (M00916)
* UDP-MurNAc biosynthesis, Fru-6P => UDP-MurNAc (M00995)
* GDP-L-Fuc biosynthesis, GDP-Man => GDP-L-Fuc (M01016)
* UDP-ManNAcA biosynthesis, UDP-GlcNAc => UDP-ManNAcA (M01014)
* GDP-Man biosynthesis, Fru-6P => GDP-Man (M01000)

## Related pathways
* Glycolysis / Gluconeogenesis; Citrate cycle (TCA cycle); Pentose phosphate pathway; Pentose and glucuronate interconversions; Fructose and mannose metabolism; Galactose metabolism; Fatty acid biosynthesis; Fatty acid degradation; Ubiquinone and other terpenoid-quinone biosynthesis; Oxidative phosphorylation; Arginine biosynthesis; Purine metabolism; Pyrimidine metabolism; Alanine, aspartate and glutamate metabolism; Glycine, serine and threonine metabolism; Cysteine and methionine metabolism; Valine, leucine and isoleucine degradation; Valine, leucine and isoleucine biosynthesis; Lysine biosynthesis; Lysine degradation; Arginine and proline metabolism; Histidine metabolism; Tyrosine metabolism; Phenylalanine metabolism; Benzoate degradation; Tryptophan metabolism; Phenylalanine, tyrosine and tryptophan biosynthesis; Novobiocin biosynthesis; Taurine and hypotaurine metabolism; Selenocompound metabolism; Cyanoamino acid metabolism; D-Amino acid metabolism; Glutathione metabolism; Starch and sucrose metabolism; Other glycan degradation; Amino sugar and nucleotide sugar metabolism; Streptomycin biosynthesis; Polyketide sugar unit biosynthesis; Acarbose and validamycin biosynthesis; Lipopolysaccharide biosynthesis; Biosynthesis of various nucleotide sugars; Exopolysaccharide biosynthesis; Peptidoglycan biosynthesis; Glycerolipid metabolism; Inositol phosphate metabolism; Glycerophospholipid metabolism; alpha-Linolenic acid metabolism; Pyruvate metabolism; Chloroalkane and chloroalkene degradation; Naphthalene degradation; Glyoxylate and dicarboxylate metabolism; Propanoate metabolism; Butanoate metabolism; C5-Branched dibasic acid metabolism; One carbon pool by folate; Methane metabolism; Carbon fixation by Calvin cycle; Other carbon fixation pathways; Thiamine metabolism; Riboflavin metabolism; Vitamin B6 metabolism; Nicotinate and nicotinamide metabolism; Pantothenate and CoA biosynthesis; Biotin metabolism; Lipoic acid metabolism; Folate biosynthesis; Porphyrin metabolism; Terpenoid backbone biosynthesis; Pinene, camphor and geraniol degradation; Nitrogen metabolism; Sulfur metabolism; Steroid degradation; Biosynthesis of various plant secondary metabolites; Biosynthesis of unsaturated fatty acids
